One subsystem of GCA_040096145.1 (dienerlab/2026_strain_course), a genome-scale metabolic model of an organism or community that the file does not name: 12 reactions and 12 genes.

reaction | equation | compartment | EC | gene rule | PMID
glutamate racemase | L-Glutamate <-> D-Glutamate | cytosol | 5.1.1.3 | JBBMFH010000003_1_7 or JBBMFH010000004_1_122 or JBBMFH010000016_1_8 or JBBMFH010000019_1_1 | -
UDP-N-acetylmuramoyl-L-alanine:D-glutamate ligase(ADP-forming) | ATP + D-Glutamate + UDP-N-acetylmuramoyl-L-alanine -> Phosphate + H+ + ADP + UDP-N-acetylmuramoyl-L-alanyl-D-glutamate | cytosol | 6.3.2.9 | JBBMFH010000011_1_83 | -
UDP-N-acetylmuramoyl-L-alanyl-D-glutamate:L-lysine gamma-ligase (ADP-forming) | ATP + L-Lysine + UDP-N-acetylmuramoyl-L-alanyl-D-glutamate -> Phosphate + H+ + ADP + UDP-N-acetylmuramoyl-L-alanyl-D-glutamyl-L-lysine | cytosol | 6.3.2.7 | JBBMFH010000011_1_80 | -
UDP-N-acetylmuramoyl-L-alanyl-D-glutamyl-L-lysine:alanyl-D-alanine ligase (ADP-forming) | ATP + Ala-Ala + UDP-N-acetylmuramoyl-L-alanyl-D-glutamyl-L-lysine -> Phosphate + H+ + ADP + UDP-N-acetylmuramoyl-L-alanyl-D-glutamyl-L-lysyl-D-alanyl-D-alanine | cytosol | 6.3.2.10 | JBBMFH010000011_1_81 | -
UDP-N-acetylmuramoyl-L-alanyl-D-glutamate:L-lysine ligase | ATP + L-Lysine + UDP-N-acetylmuramoyl-L-alanyl-D-glutamate -> Phosphate + H+ + ADP + UDP-N-acetylmuramoyl-L-alanyl-gamma-D-glutamyl-L-lysine | cytosol | 6.3.2.7 | JBBMFH010000011_1_80 | -
UDP-N-acetylmuramoyl-L-alanyl-D-glutamyl-L-lysine:alanyl-D-alanine | ATP + Ala-Ala + UDP-N-acetylmuramoyl-L-alanyl-gamma-D-glutamyl-L-lysine -> Phosphate + H+ + ADP + UDPMurAc(oyl-L-Ala-D-gamma-Glu-L-Lys-D-Ala-D-Ala) | cytosol | 6.3.2.10 | JBBMFH010000011_1_81 | -
Phosphoenolpyruvate:UDP-N-acetyl-D-glucosamine 1-carboxyvinyl-transferase | Phosphoenolpyruvate + UDP-N-acetylglucosamine -> Phosphate + UDP-N-acetylglucosamine enolpyruvate | cytosol | 2.5.1.7 | JBBMFH010000007_1_79 | -
UDP-N-acetylmuramate:NADP+ oxidoreductase | H+ + NADH + UDP-N-acetylglucosamine enolpyruvate -> NAD + UDP-MurNAc | cytosol | 1.3.1.98 | JBBMFH010000044_1_14 | -
UDP-N-acetylmuramate:L-alanine ligase (ADP-forming) | ATP + L-Alanine + UDP-MurNAc -> Phosphate + H+ + ADP + UDP-N-acetylmuramoyl-L-alanine | cytosol | 6.3.2.8 | JBBMFH010000011_1_86 | -
UDP-N-acetylmuramate:NADP+ oxidoreductase | H+ + NADPH + UDP-N-acetylglucosamine enolpyruvate -> NADP + UDP-MurNAc | cytosol | 1.3.1.98 | JBBMFH010000044_1_14 | -
D-AlanineD-Alanine ligase (ADP-forming) | ATP + 2 D-Alanine -> Phosphate + H+ + ADP + Ala-Ala | cytosol | 6.3.2.4 | JBBMFH010000011_1_87 or JBBMFH010000032_1_21 | -
UDP-N-acetylmuramoyl-L-alanyl-D-glutamyl-meso-2,6-diaminoheptanedioate:D-alanyl-D-alanine ligase(ADP-forming) | ATP + Ala-Ala + UDP-N-acetylmuramoyl-L-alanyl-D-gamma-glutamyl-meso-2-6-diaminopimelate -> Phosphate + H+ + ADP + UDP-N-acetylmuramoyl-L-alanyl-D-glutamyl-6-carboxy-L-lysyl-D-alanyl- D-alanine | cytosol | 6.3.2.10 | JBBMFH010000011_1_81 | -

Subsystem: UDP-N-acetylmuramoyl-pentapeptide biosynthesis II (lysine-containing)